Cardiolipin Biosynthesis CL(18:4(6Z,9Z,12Z,15Z)/18:0/18:4(6Z,9Z,12Z,15Z)/22:6(4Z,7Z,10Z,13Z,16Z,19Z)) (SMP0297624)

Organism: Mus musculus
Category: Metabolite Pathway / Metabolic

Description:
Cardiolipin (CL) is an important component of the inner mitochondrial membrane where it constitutes about 20% of the total lipid composition. It is essential for the optimal function of numerous enzymes that are involved in mitochondrial energy metabolism (Wikipedia). Cardiolipin biosynthesis occurs mainly in the mitochondria, but there also exists an alternative synthesis route for CDP-diacylglycerol that takes place in the endoplasmic reticulum. This second route may supplement this pathway. All membrane-localized enzymes are coloured dark green in the image. First, dihydroxyacetone phosphate (or glycerone phosphate) from glycolysis is used by the cytosolic enzyme glycerol-3-phosphate dehydrogenase [NAD(+)] to synthesize sn-glycerol 3-phosphate. Second, the mitochondrial outer membrane enzyme glycerol-3-phosphate acyltransferase esterifies an acyl-group to the sn-1 position of sn-glycerol 3-phosphate to form 1-acyl-sn-glycerol 3-phosphate (lysophosphatidic acid or LPA). Third, the enzyme 1-acyl-sn-glycerol-3-phosphate acyltransferase converts LPA into phosphatidic acid (PA or 1,2-diacyl-sn-glycerol 3-phosphate) by esterifying an acyl-group to the sn-2 position of the glycerol backbone. PA is then transferred to the inner mitochondrial membrane to continue cardiolipin synthesis. Fourth, magnesium-dependent phosphatidate cytidylyltransferase catalyzes the conversion of PA into CDP-diacylglycerol. Fifth, CDP-diacylglycerol--glycerol-3-phosphate 3-phosphatidyltransferase synthesizes phosphatidylglycerophosphate (PGP). Sixth, phosphatidylglycerophosphatase and protein-tyrosine phosphatase dephosphorylates PGP to form phosphatidylglycerol (PG). Last, cardiolipin synthase catalyzes the synthesis of cardiolipin by transferring a phosphatidyl group from a second CDP-diacylglycerol to PG. It requires a divalent metal cation cofactor.

References:
PMID 3027100, PMID 3755721, PMID 3015943, PMID 1721057, PMID 16682971, PMID 16141072